2014_08_21_two_models (marichards/methanococcus): Lipopolysaccharide biosynthesis
Organism: an organism or community that the file does not name
18 reactions and 4 genes.
The model file names no subsystems; reactions are grouped by the subsystem or pathway that their identifiers have in BiGG, VMH, KEGG or MetaCyc, so a group may be only a fragment of its pathway.

1. 2-Dehydro-3-deoxy-D-octonate-8-phosphate, EC 2.5.1.55, 4.1.2.16
   H2O + Phosphoenolpyruvate + D-Arabinose5-phosphate => H + Phosphate + 3-Deoxy-D-manno-octulosonate8-phosphate  (cytosol)

2. 3-Deoxy-D-manno-octulosonate-8-phosphate 8-phosphohydrolase, EC 3.1.3.45
   H2O + 3-Deoxy-D-manno-octulosonate8-phosphate => H + Phosphate + KDO  (cytosol)

3. CTP:3-deoxy-D-manno-octulosonate cytidylyltransferase, EC 2.7.7.38
   CTP + KDO => PPi + CMP-KDO  (cytosol)

4. 3-deoxy-D-manno-octulosonic acid transferase, EC 2.4.99.12
   Lipid_IVA + CMP-KDO => CMP + KDO-lipid_IVA  (cytosol)

5. 3-deoxy-D-manno-octulosonic acid transferase, EC 2.4.99.13
   KDO-lipid_IVA + CMP-KDO => CMP + kdo2-lipid_iva  (cytosol)

6. Endotoxin Synthesis (lauroyl transferase), EC 2.3.1.-, 2.3.1.241
   Dodecanoyl-ACP + kdo2-lipid_iva => ACP + Lauroyl-KDO2-lipid_IVA  (cytosol)

7. Endotoxin Synthesis (myristoyl transferase), EC 2.3.1.-
   Lauroyl-KDO2-lipid_IVA + Myristoyl-ACP => ACP + kdo2-lipid_a  (cytosol)

8. (R)-3-Hydroxytetradecanoly-[acyl-carrier-protein]:UDP-N-acetyl-, EC 2.3.1.129
   UDP-N-acetylglucosamine + HMA => ACP + UDP-3-O-beta-hydroxymyristoyl-N-acetylglucosamine  (cytosol)
   Genes: mmp0350

9. UDP-3-O-acetylglucosamine deacetylase, EC 3.5.1.108
   H2O + UDP-3-O-beta-hydroxymyristoyl-N-acetylglucosamine => Acetate + UDP-3-O-beta-hydroxymyristoyl-D-glucosamine  (cytosol)

10. UDP-3-O-(3-hydroxymyristoyl)glucosamine acyltransferase, EC 2.3.1.191
   HMA + UDP-3-O-beta-hydroxymyristoyl-D-glucosamine => H + ACP + UDP-2_3-bis3-hydroxytetradecanoylglucosamine  (cytosol)

11. UDP-2,3-bis(3-hydroxytetradecanoyl)glucosamine diphosphatase, EC 3.6.1.54
   H2O + UDP-2_3-bis3-hydroxytetradecanoylglucosamine => UMP + Lipid_X  (cytosol)

12. UDP-2,3-bis(3-hydroxytetradecanoyl)-beta-D-glucosamine:2,3-bis-(3-, EC 2.4.1.182
   Lipid_X + UDP-2_3-bis3-hydroxytetradecanoylglucosamine => UDP + Lipid_A_disaccharide  (cytosol)

13. ATP:2,3,2',3'-tetrakis(3-hydroxytetradecanoyl)-D-glucosaminyl-beta-, EC 2.7.1.130
   ATP + Lipid_A_disaccharide => ADP + Lipid_IVA  (cytosol)

14. sedoheptulose 7-phosphate isomerase, EC 5.3.1.28
   Sedoheptulose7-phosphate => D-Glycero-D-manno-heptose7-phosphate  (cytosol)

15. D-glycero-D-manno-heptose 7-phosphate kinase, EC 2.7.1.167
   ATP + D-Glycero-D-manno-heptose7-phosphate => ADP + D-Glycero-D-manno-heptose1-7-bisphosphate  (cytosol)

16. D-glycero-D-manno-heptose 1,7-bisphosphate phosphatase, EC 3.1.3.82
   H2O + D-Glycero-D-manno-heptose1-7-bisphosphate => H + Phosphate + D-Glycero-D-manno-heptose1-phosphate  (cytosol)
   Genes: mmp0359 and mmp1170 and mmp0590

17. D-glycero-D-manno-hepose 1-phosphate adenyltransferase, EC 2.7.7.70
   ATP + D-Glycero-D-manno-heptose1-phosphate => PPi + ADP-D-glycero-D-manno-heptose  (cytosol)

18. ADP-D-glycero-D-manno-heptose 6-epimerase, EC 5.1.3.20
   ADP-D-glycero-D-manno-heptose => ADP-L-glycero-D-manno-heptose  (cytosol)

Genes: mmp0359, mmp1170, mmp0590, mmp0350